ketogenesis in an organism or community that the file does not name
Subsystem of agita_genomic (mishakula-group/Dechloromonas_agitata_GSM), a genome-scale metabolic model of an organism or community that the file does not name. It holds 21 reactions and 6 genes.

1. (S)-3-hydroxy-3-methylglutaryl-CoA acetoacetate-lyase (acetyl-CoA-forming), EC 4.1.3.4
   HMG-CoA => Acetyl-CoA-c0 + Acetoacetate-c0  (cytosol)
   Genes: NZ_KI912532_1_793776_794672
   KEGG R01360; MetaNetX MNXR106950

2. Acetyl-CoA:acetyl-CoA C-acetyltransferase, EC 2.3.1.9, 2.3.1.16
   2 Acetyl-CoA-c0 <=> CoA-c0 + Acetoacetyl-CoA-c0  (cytosol)
   Genes: NZ_KI912532_1_2087574_2088746 or NZ_KI912532_1_2268105_2269373 or NZ_KI912532_1_2276265_2277458 or NZ_KI912532_1_265185_263995 or NZ_KI912532_1_784448_785629
   KEGG R00238; MetaNetX MNXR95194

3. Succinyl-CoA:acetyl-CoA C-acyltransferase, EC 2.3.1.16
   CoA-c0 + 3-Oxoadipyl-CoA-c0 => Acetyl-CoA-c0 + Succinyl-CoA-c0  (cytosol)
   Genes: NZ_KI912532_1_2268105_2269373
   KEGG R00829; MetaNetX MNXR94967

4. acetyl-CoA:propanoyl-CoA 2-C-acetyltransferase, EC 2.3.1.16
   Acetyl-CoA-c0 + Propionyl-CoA-c0 <=> CoA-c0 + 2-Methylacetoacetyl-CoA-c0  (cytosol)
   Genes: NZ_KI912532_1_2268105_2269373
   KEGG R00927; MetaNetX MNXR95195

5. butanoyl-CoA:acetyl-CoA C-butanoyltransferase, EC 2.3.1.16
   Acetyl-CoA-c0 + Butyryl-CoA-c0 <=> CoA-c0 + 3-Oxohexanoyl-CoA-c0  (cytosol)
   Genes: NZ_KI912532_1_2268105_2269373
   KEGG R01177; MetaNetX MNXR95196

6. Octanoyl-CoA:acetyl-CoA C-acyltransferase, EC 2.3.1.16
   Acetyl-CoA-c0 + Octanoyl-CoA-c0 <=> CoA-c0 + 3-Oxodecanoyl-CoA-c0  (cytosol)
   Genes: NZ_KI912532_1_2268105_2269373
   KEGG R03778; MetaNetX MNXR95198

7. myristoyl-CoA:acetylCoA C-myristoyltransferase, EC 2.3.1.16
   Acetyl-CoA-c0 + Myristoyl-CoA-c0 <=> CoA-c0 + 3-Oxopalmitoyl-CoA-c0  (cytosol)
   Genes: NZ_KI912532_1_2268105_2269373
   KEGG R03991; MetaNetX MNXR95203

8. Decanoyl-CoA:acetyl-CoA C-acyltransferase, EC 2.3.1.16
   Acetyl-CoA-c0 + Decanoyl-CoA-c0 <=> CoA-c0 + 3-Oxododecanoyl-CoA-c0  (cytosol)
   Genes: NZ_KI912532_1_2268105_2269373
   KEGG R04742; MetaNetX MNXR95200

9. Hexanoyl-CoA:acetyl-CoA C-acyltransferase, EC 2.3.1.16
   Acetyl-CoA-c0 + Hexanoyl-CoA <=> CoA-c0 + 3-Oxooctanoyl-CoA-c0  (cytosol)
   Genes: NZ_KI912532_1_2268105_2269373
   KEGG R04747; MetaNetX MNXR109092

10. rxn03796, EC 2.3.1.16
   CoA-c0 + Benzoyl acetyl-CoA <=> H+-c0 + Acetyl-CoA-c0 + Benzoyl-CoA-c0  (cytosol)
   Genes: NZ_KI912532_1_2268105_2269373
   KEGG R05506; MetaNetX MNXR109642

11. Acyl-CoA:acetyl-CoA C-acyltransferase, EC 2.3.1.16
   Acetyl-CoA-c0 + Acyl-CoA-c0 <=> CoA-c0 + 3-Oxoacyl-CoA-c0  (cytosol)
   Genes: NZ_KI912532_1_2268105_2269373
   KEGG R00391; MetaNetX MNXR100928

12. Lauroyl-CoA:acetyl-CoA C-acyltransferase, EC 2.3.1.16
   Acetyl-CoA-c0 + Lauroyl-CoA-c0 <=> CoA-c0 + 3-Oxotetradecanoyl-CoA-c0  (cytosol)
   Genes: NZ_KI912532_1_2268105_2269373
   KEGG R03858; MetaNetX MNXR95201

13. rxn07681, EC 2.3.1.16
   Acetyl-CoA-c0 + OPC6-CoA <=> CoA-c0 + 3-Oxo-OPC8-CoA  (cytosol)
   Genes: NZ_KI912532_1_2268105_2269373
   KEGG R07891; MetaNetX MNXR111474

14. rxn07685, EC 2.3.1.16
   Acetyl-CoA-c0 + OPC4-CoA <=> CoA-c0 + 3-Oxo-OPC6-CoA  (cytosol)
   Genes: NZ_KI912532_1_2268105_2269373
   KEGG R07895; MetaNetX MNXR111478

15. rxn07689, EC 2.3.1.16
   Acetyl-CoA-c0 + (+)-7-Isojasmonic acid CoA <=> CoA-c0 + 3-Oxo-OPC4-CoA  (cytosol)
   Genes: NZ_KI912532_1_2268105_2269373
   KEGG R07899; MetaNetX MNXR111482

16. rxn07727, EC 2.3.1.16
   Acetyl-CoA-c0 + (4Z,7Z,10Z,13Z,16Z,19Z)-Docosahexaenoyl-CoA <=> CoA-c0 + (6Z,9Z,12Z,15Z,18Z,21Z)-3-Oxotetracosahexa-6,9,12,15,18,21-enoyl-CoA  (cytosol)
   Genes: NZ_KI912532_1_2268105_2269373
   KEGG R07937; MetaNetX MNXR111520

17. rxn07743, EC 2.3.1.16
   Acetyl-CoA-c0 + (4Z,7Z,10Z,13Z,16Z)-Docosapentaenoyl-CoA <=> CoA-c0 + (6Z,9Z,12Z,15Z,18Z)-3-Oxotetracosapenta-6,9,12,15,18-enoyl-CoA  (cytosol)
   Genes: NZ_KI912532_1_2268105_2269373
   KEGG R07953; MetaNetX MNXR111536

18. 7-methyl-3-oxo-6-octenoyl-CoA:acetyl-CoA C-acyltransferase, EC 2.3.1.16
   CoA-c0 + 7-Methyl-3-oxo-6-octenoyl-CoA <=> Acetyl-CoA-c0 + 5-Methylhex-4-enoyl-CoA  (cytosol)
   Genes: NZ_KI912532_1_2268105_2269373
   KEGG R08091; MetaNetX MNXR111670

19. 3-methylcrotonyl-CoA:acetyl-CoA C-acyltransferase, EC 2.3.1.16
   CoA-c0 + 5-Methyl-3-oxo-4-hexenoyl-CoA <=> H+-c0 + Acetyl-CoA-c0 + Dimethylacryloyl-CoA-c0  (cytosol)
   Genes: NZ_KI912532_1_2268105_2269373
   KEGG R08095; MetaNetX MNXR111674

20. 3-ketoacyl-CoA thiolase, EC 2.3.1.16
   CoA-c0 + 3-Oxostearoyl-CoA-c0 => H+-c0 + Acetyl-CoA-c0 + Palmitoyl-CoA-c0  (cytosol)
   Genes: NZ_KI912532_1_2268105_2269373

21. 3-hydroxy-3-(4-methylpent-3-en-1-yl)glutaryl-CoA acetate-lyase (7-methyl-3-oxooct-6-enoyl-CoA-forming), EC 4.1.3.4
   3-Hydroxy-3-(4-methylpent-3-en-1-yl)glutaryl-CoA <=> Acetate-c0 + 7-Methyl-3-oxo-6-octenoyl-CoA  (cytosol)
   Genes: NZ_KI912532_1_793776_794672
   KEGG R08090; MetaNetX MNXR111669

Genes: NZ_KI912532_1_2087574_2088746, NZ_KI912532_1_2268105_2269373, NZ_KI912532_1_2276265_2277458, NZ_KI912532_1_265185_263995, NZ_KI912532_1_784448_785629, NZ_KI912532_1_793776_794672